Porphyrin and chlorophyll metabolism in an organism or community that the file does not name
Subsystem of AAA044D11 (joshamilton/Hamilton_acI_2017), a genome-scale metabolic model of an organism or community that the file does not name. It holds 4 reactions and 4 genes.
The model file names no subsystems; reactions are grouped by the subsystem or pathway that their identifiers have in BiGG, VMH, KEGG or MetaCyc, so a group may be only a fragment of its pathway.

reaction | equation | compartment | EC | gene rule | PMID
(S)-4-Amino-5-oxopentanoate 4,5-aminomutase | 5-Aminolevulinate <-> L-Glutamate1-semialdehyde | cytosol | 5.4.3.8 | AAA044D11_CDS_1525 | -
Heme O synthase | Heme + Farnesyldiphosphate <-> hemeO | cytosol | 2.5.1.- | AAA044D11_CDS_1301 | -
L-Glutamate:tRNA(Glu) ligase (AMP-forming) | L-Glutamate + tRNA-Glu -> L-Glutamyl-tRNA-Glu | cytosol | 6.1.1.17, 6.1.1.24 | AAA044D11_CDS_1979 | -
Coproporphyrinogen:oxygen oxidoreductase(decarboxylating) | CoproporphyrinogenIII <-> ProtoporphyrinogenIX | cytosol | 1.3.3.3 | AAA044D11_CDS_1990 | -

Genes: AAA044D11_CDS_1525, AAA044D11_CDS_1301, AAA044D11_CDS_1979, AAA044D11_CDS_1990